A KEGG organism pathway
Organism: Yersinia pestis Shasta (Prokaryotes > Bacteria > Enterobacteria > Yersinia)
Genes are placed on KEGG's reference pathway by orthology. The organism may not use every step.

[Genes]
- BZ15_2494: 16S ribosomal RNA [K01977]
- BZ15_255: 16S ribosomal RNA [K01977]
- BZ15_3560: 16S ribosomal RNA [K01977]
- BZ15_3798: 16S ribosomal RNA [K01977]
- BZ15_3957: 16S ribosomal RNA [K01977]
- BZ15_3999: 16S ribosomal RNA [K01977]
- BZ15_2492: 23S ribosomal RNA [K01980]
- BZ15_258: 23S ribosomal RNA [K01980]
- BZ15_3558: 23S ribosomal RNA [K01980]
- BZ15_3800: 23S ribosomal RNA [K01980]
- BZ15_3960: 23S ribosomal RNA [K01980]
- BZ15_4002: 23S ribosomal RNA [K01980]
- BZ15_2491: 5S ribosomal RNA [K01985]
- BZ15_260: 5S ribosomal RNA [K01985]
- BZ15_3557: 5S ribosomal RNA [K01985]
- BZ15_3801: 5S ribosomal RNA [K01985]
- BZ15_3961: 5S ribosomal RNA [K01985]
- BZ15_4004: 5S ribosomal RNA [K01985]
- BZ15_4006: 5S ribosomal RNA [K01985]
- rpsA (BZ15_2161): ribosomal protein S1 [K02945]
- rpsB (BZ15_2526): ribosomal protein S2 [K02967]
- rpsC (BZ15_3357): ribosomal protein S3 [K02982]
- rpsD (BZ15_3339): ribosomal protein S4 [K02986]
- rpsE (BZ15_3346): ribosomal protein S5 [K02988]
- rpsF (BZ15_4196): ribosomal protein S6 [K02990]
- rpsG (BZ15_3370): ribosomal protein S7 [K02992]
- rpsH (BZ15_3349): 30S ribosomal protein S8 [K02994]
- rpsI (BZ15_4173): 30S ribosomal protein S9 [K02996]
- rpsJ (BZ15_3364): ribosomal protein S10 [K02946]
- rpsK (BZ15_3340): 30S ribosomal protein S11 [K02948]
- rpsL (BZ15_3371): ribosomal protein S12 [K02950]
- rpsM (BZ15_3341): 30S ribosomal protein S13 [K02952]
- BZ15_3350: ribosomal S14p/S29e family protein [K02954]
- rpsO (BZ15_29): ribosomal protein S15 [K02956]
- rpsP (BZ15_233): ribosomal protein S16 [K02959]
- rpsQ (BZ15_3354): 30S ribosomal protein S17 [K02961]
- rpsR (BZ15_4197): ribosomal protein S18 [K02963]
- rpsS (BZ15_3359): ribosomal protein S19 [K02965]
- rpsT (BZ15_3097): ribosomal protein S20 [K02968]
- rpsU (BZ15_2930): ribosomal protein S21 [K02970]
- rplA (BZ15_3976): ribosomal protein L1 [K02863]
- rplB (BZ15_3360): ribosomal protein L2 [K02886]
- rplC (BZ15_3363): 50S ribosomal protein L3 [K02906]
- rplD (BZ15_3362): 50S ribosomal protein L4 [K02926]
- rplE (BZ15_3351): 50S ribosomal protein L5 [K02931]
- rplF (BZ15_3348): ribosomal protein L6 [K02933]
- rplI (BZ15_4198): ribosomal protein L9 [K02939]
- rplJ (BZ15_3977): 50S ribosomal protein L10 [K02864]
- rplK (BZ15_3975): ribosomal protein L11 [K02867]
- rplL (BZ15_3978): ribosomal protein L7/L12 [K02935]
- rplM (BZ15_4172): ribosomal protein L13 [K02871]
- rplN (BZ15_3353): ribosomal protein L14 [K02874]
- rplO (BZ15_3344): ribosomal protein L15 [K02876]
- rplP (BZ15_3356): ribosomal protein L16 [K02878]
- rplQ (BZ15_3337): ribosomal protein L17 [K02879]
- rplR (BZ15_3347): ribosomal protein L18 [K02881]
- rplS (BZ15_236): ribosomal protein L19 [K02884]
- rplT (BZ15_1095): ribosomal protein L20 [K02887]
- rplU (BZ15_8): ribosomal protein L21 [K02888]
- rplV (BZ15_3358): ribosomal protein L22 [K02890]
- rplW (BZ15_3361): 50S ribosomal protein L23 [K02892]
- rplX (BZ15_3352): ribosomal protein L24 [K02895]
- rplY (BZ15_2288): 50S ribosomal protein L25 [K02897]
- rpmA (BZ15_9): ribosomal protein L27 [K02899]
- rpmB (BZ15_3518): ribosomal protein L28 [K02902]
- rpmC (BZ15_3355): ribosomal protein L29 [K02904]
- rpmD (BZ15_3345): ribosomal protein L30 [K02907]
- rpmE (BZ15_3457): ribosomal protein L31 [K02909]
- rpmE (BZ15_394): ribosomal protein L31 [K02909]
- rpmF (BZ15_1936): ribosomal protein L32 [K02911]
- rpmG (BZ15_3517): ribosomal protein L33 [K02913]
- rpmH (BZ15_3603): ribosomal protein L34 [K02914]
- rpmI (BZ15_1094): ribosomal protein L35 [K02916]
- rpmJ (BZ15_3342): ribosomal protein L36 [K02919]
- rpmJ (BZ15_393): ribosomal protein L36 [K02919]

Name of this pathway: Ribosome - Yersinia pestis Shasta
KEGG pathway ypv03010
Class: Genetic Information Processing > Translation
